1196186.3 (emmamglass/PATHGENN): Methane metabolism
Organism: Listeria monocytogenes serotype 1/2a str. 08-7669
7 reactions and 11 genes.
The model file names no subsystems; reactions are grouped by the subsystem or pathway that their identifiers have in BiGG, VMH, KEGG or MetaCyc, so a group may be only a fragment of its pathway.
Identifiers like ciu:G4D55_20120 are KEGG genes, often of other species, which seem to stand in for this genome's matching genes.

1. D-Arabino-Hex-3-Ulose-6-Phosphate Isomerase, EC 5.3.1.27
   D-arabino-6-Phospho-hex-3-ulose <=> D-fructose-6-phosphate  (cytosol)
   Genes: ciu:G4D55_20120 or jeo:JMA_08730

2. Phosphofructokinase, EC 2.7.1.11
   ATP + D-fructose-6-phosphate <=> ADP + H+ + D-fructose-1,6-bisphosphate  (cytosol)
   Genes: lmo:lmo1571

3. Fructose-Bisphosphate Aldolase, Putative, EC 4.1.2.13
   Glycerone-phosphate + Glyceraldehyde3-phosphate <=> D-fructose-1,6-bisphosphate  (cytosol)
   Genes: lmo:lmo2134 or lmn:LM5578_0394 or lmo:lmo2133

4. Fructose-1,6-Bisphosphatase, Putative / D-Fructose-1,6-Bisphosphate 1-Phosphohydrolase, Putative / Fbpase, Putative, EC 3.1.3.11
   H2O + D-fructose-1,6-bisphosphate <=> Phosphate + D-fructose-6-phosphate  (cytosol)
   Genes: lmo:lmo0830

5. 5,10-methylenetetrahydromethanopterin:glycine hydroxymethyltransferase, EC 2.1.2.-, 2.1.2.1
   H4MPT + L-Serine <=> 5,10-Methylenetetrahydromethanopterin + H2O + Glycine  (cytosol)
   Genes: rgl:CS053_14505 or lmo:lmo2539

6. (2S)-Lactyl-2-Diphospho-5'-Guanosine:7,8-Didemethyl-8-Hydroxy-5-Deazariboflavin Lactylphosphotransferase, EC 2.7.8.28
   7,8-didemethyl-8-hydroxy-5-deazariboflavin + lactyl-(2)-diphospho-(5')-guanosine => 10-[(2S,3S,4R)-5-{[(1S)-1-carboxylatoethyl phosphonato]oxy}-2,3,4-trihydroxypentyl]-8-hydroxy- 2,4-dioxo-2H,3H,4H,10H-pyrimido[4,5-b]quinolin-3-ide + H+ + GMP  (cytosol)
   Genes: mfv:Mfer_0319

7. S-FORMYLGLUTATHIONE-HYDROLASE-RXN, EC 3.1.2.12
   S-Formylglutathione + H2O <=> GSH + Formate + H+  (cytosol)
   Genes: oai:OLEAN_C09750

Genes: ciu:G4D55_20120, jeo:JMA_08730, rgl:CS053_14505, lmo:lmo2539, lmo:lmo2134, lmn:LM5578_0394, lmo:lmo2133, mfv:Mfer_0319, lmo:lmo1571, lmo:lmo0830, oai:OLEAN_C09750